De Novo Triacylglycerol Biosynthesis TG(22:1(13Z)/16:0/20:5(5Z,8Z,11Z,14Z,17Z)) (PW173931)

Organism: Rattus norvegicus
Category: Metabolic
Propagated by homology from PW024313

Summary
A triglyceride (TG, triacylglycerol, TAG, or triacylglyceride) is an ester derived from glycerol and three fatty acids. Triglycerides are the main constituents of body fat in humans and other animals, as well as vegetable fat. They are also present in the blood to enable the bidirectional transference of adipose fat and blood glucose from the liver, and are a major component of human skin oils. (Wikipedia) De novo biosynthesis of triglycerides is also known as the phosphatidic acid pathway, and it is mainly associated with the liver and adipose tissue. All membrane-localized enzymes are coloured dark green in the image. First, dihydroxyacetone phosphate (or glycerone phosphate) from glycolysis is used by the cytosolic enzyme glycerol-3-phosphate dehydrogenase [NAD(+)] to synthesize sn-glycerol 3-phosphate. Second, the mitochondrial outer membrane enzyme glycerol-3-phosphate acyltransferase esterifies an acyl-group to the sn-1 position of sn-glycerol 3-phosphate to form 1-acyl-sn-glycerol 3-phosphate (lysophosphatidic acid or LPA). The next three steps are localized to the endoplasmic reticulum membrane. The enzyme 1-acyl-sn-glycerol-3-phosphate acyltransferase converts LPA into phosphatidic acid (1,2-diacyl-sn-glycerol 3-phosphate) by esterifying an acyl-group to the sn-2 position of the glycerol backbone. Next, magnesium-dependent phosphatidate phosphatase catalyzes the conversion of phosphatidic acid into diacylglycerol. Last, the enzyme diacylglycerol O-acyltransferase synthesizes triacylglycerol from diacylglycerol and a fatty acyl-CoA.

Proteins
Glycerol-3-phosphate dehydrogenase [NAD(+)], cytoplasmic (Gpd1, Q5I0F4)

Metabolites
Coenzyme A; DG(22:1(13Z)/16:0/0:0); Dihydroxyacetone phosphate; Eicosapentaenoyl-CoA; Erucoyl-CoA; Glycerol 3-phosphate; Hydrogen Ion; LysoPA(22:1(13Z)/0:0); NAD; NADH; PA(22:1(13Z)/16:0); Phosphate; TG(22:1(13Z)/16:0/20:5(5Z,8Z,11Z,14Z,17Z)); Water

Reactions among these elements
1. PA(22:1(13Z)/16:0) + Water => DG(22:1(13Z)/16:0/0:0) + Phosphate; enzyme: Phosphatidate phosphatase
2. DG(22:1(13Z)/16:0/0:0) + Eicosapentaenoyl-CoA => TG(22:1(13Z)/16:0/20:5(5Z,8Z,11Z,14Z,17Z)) + Coenzyme A; enzyme: Diacylglycerol O-acyltransferase
3. Dihydroxyacetone phosphate + NADH => Glycerol 3-phosphate + NAD; enzyme: Glycerol-3-phosphate dehydrogenase [NAD(+)], cytoplasmic
4. Erucoyl-CoA + Glycerol 3-phosphate => Coenzyme A + LysoPA(22:1(13Z)/0:0); enzyme: Glycerol-3-phosphate acyltransferase (Gpat2)